# Metabolic pathways - Peromyscus maniculatus bairdii (prairie deer mouse) (part 1 of 12)
KEGG pathway pmav01100
Organism: Peromyscus maniculatus bairdii (prairie deer mouse) (Eukaryotes > Animals > Mammals > Rodents)
Projected from a reference pathway through KEGG orthologs, so not all of it need apply to this organism.
Only part of this genome's gene assignments is listed here.
Class: Pathway map

[Fatty acid biosynthesis, elongation (module M00083, complete in this genome)]
1. Acetyl-[acyl-carrier protein] + Malonyl-[acyl-carrier protein] <=> Acetoacetyl-[acp]. Acetyl-[acyl-carrier protein] + Malonyl-[acyl-carrier protein] <=> Acetoacetyl-[acp] + CO2 + Acyl-carrier protein (R04355, EC 2.3.1.179, 2.3.1.85). Catalysed by fatty acid synthase, animal type: Fasn (102909211); 3-oxoacyl-[acyl-carrier-protein] synthase II: Oxsm (102915643).
2. Acetoacetyl-[acp] <=> (3R)-3-Hydroxybutanoyl-[acyl-carrier protein]. (3R)-3-Hydroxybutanoyl-[acyl-carrier protein] + NADP+ <=> Acetoacetyl-[acp] + NADPH + H+ (R04533, EC 2.3.1.85, 1.1.1.-). Catalysed by fatty acid synthase, animal type: Fasn; carbonyl reductase 4 / 3-oxoacyl-[acyl-carrier protein] reductase beta subunit: Cbr4 (102910227).
3. (3R)-3-Hydroxybutanoyl-[acyl-carrier protein] <=> But-2-enoyl-[acyl-carrier protein]. (3R)-3-Hydroxybutanoyl-[acyl-carrier protein] <=> But-2-enoyl-[acyl-carrier protein] + H2O (R04428, EC 2.3.1.85, 4.2.1.-). Catalysed by fatty acid synthase, animal type: Fasn; 3-hydroxyacyl-thioester dehydratase, animal type: Htd2 (121832208).
4. But-2-enoyl-[acyl-carrier protein] <=> Butyryl-[acp]. Butyryl-[acp] + NADP+ <=> But-2-enoyl-[acyl-carrier protein] + NADPH + H+ (R04430, EC 2.3.1.85, 1.3.1.-). Catalysed by fatty acid synthase, animal type: Fasn; mitochondrial enoyl-[acyl-carrier protein] reductase / trans-2-enoyl-CoA reductase: Mecr (102916798).
5. Butyryl-[acp] + Malonyl-[acyl-carrier protein] <=> 3-Oxohexanoyl-[acp]. Butyryl-[acp] + Malonyl-[acyl-carrier protein] <=> 3-Oxohexanoyl-[acp] + CO2 + Acyl-carrier protein (R04952, EC 2.3.1.179, 2.3.1.85). Catalysed by fatty acid synthase, animal type: Fasn; 3-oxoacyl-[acyl-carrier-protein] synthase II: Oxsm.
6. 3-Oxohexanoyl-[acp] <=> (3R)-3-Hydroxyhexanoyl-[acyl-carrier protein]. (3R)-3-Hydroxyhexanoyl-[acyl-carrier protein] + NADP+ <=> 3-Oxohexanoyl-[acp] + NADPH + H+ (R04953, EC 2.3.1.85, 1.1.1.-). Catalysed by fatty acid synthase, animal type: Fasn; carbonyl reductase 4 / 3-oxoacyl-[acyl-carrier protein] reductase beta subunit: Cbr4.
7. (3R)-3-Hydroxyhexanoyl-[acyl-carrier protein] <=> trans-Hex-2-enoyl-[acp]. (3R)-3-Hydroxyhexanoyl-[acyl-carrier protein] <=> trans-Hex-2-enoyl-[acp] + H2O (R04954, EC 2.3.1.85, 4.2.1.-). Catalysed by fatty acid synthase, animal type: Fasn; 3-hydroxyacyl-thioester dehydratase, animal type: Htd2.
8. trans-Hex-2-enoyl-[acp] <=> Hexanoyl-[acp]. Hexanoyl-[acp] + NADP+ <=> trans-Hex-2-enoyl-[acp] + NADPH + H+ (R04956, EC 2.3.1.85, 1.3.1.-). Catalysed by fatty acid synthase, animal type: Fasn; mitochondrial enoyl-[acyl-carrier protein] reductase / trans-2-enoyl-CoA reductase: Mecr.
9. Hexanoyl-[acp] + Malonyl-[acyl-carrier protein] <=> 3-Oxooctanoyl-[acp]. Hexanoyl-[acp] + Malonyl-[acyl-carrier protein] <=> 3-Oxooctanoyl-[acp] + CO2 + Acyl-carrier protein (R04957, EC 2.3.1.179, 2.3.1.85). Catalysed by fatty acid synthase, animal type: Fasn; 3-oxoacyl-[acyl-carrier-protein] synthase II: Oxsm.
10. 3-Oxooctanoyl-[acp] <=> (3R)-3-Hydroxyoctanoyl-[acyl-carrier protein]. (3R)-3-Hydroxyoctanoyl-[acyl-carrier protein] + NADP+ <=> 3-Oxooctanoyl-[acp] + NADPH + H+ (R04536, EC 2.3.1.85, 1.1.1.-). Catalysed by fatty acid synthase, animal type: Fasn; carbonyl reductase 4 / 3-oxoacyl-[acyl-carrier protein] reductase beta subunit: Cbr4.
11. (3R)-3-Hydroxyoctanoyl-[acyl-carrier protein] <=> trans-Oct-2-enoyl-[acp]. (3R)-3-Hydroxyoctanoyl-[acyl-carrier protein] <=> trans-Oct-2-enoyl-[acp] + H2O (R04537, EC 2.3.1.85, 4.2.1.-). Catalysed by fatty acid synthase, animal type: Fasn; 3-hydroxyacyl-thioester dehydratase, animal type: Htd2.
12. trans-Oct-2-enoyl-[acp] <=> Octanoyl-[acp]. Octanoyl-[acp] + NADP+ <=> trans-Oct-2-enoyl-[acp] + NADPH + H+ (R04959, EC 2.3.1.85, 1.3.1.-). Catalysed by fatty acid synthase, animal type: Fasn; mitochondrial enoyl-[acyl-carrier protein] reductase / trans-2-enoyl-CoA reductase: Mecr.
13. Octanoyl-[acp] + Malonyl-[acyl-carrier protein] <=> 3-Oxodecanoyl-[acp]. Octanoyl-[acp] + Malonyl-[acyl-carrier protein] <=> 3-Oxodecanoyl-[acp] + CO2 + Acyl-carrier protein (R04960, EC 2.3.1.179, 2.3.1.85). Catalysed by fatty acid synthase, animal type: Fasn; 3-oxoacyl-[acyl-carrier-protein] synthase II: Oxsm.
14. 3-Oxodecanoyl-[acp] <=> (3R)-3-Hydroxydecanoyl-[acyl-carrier protein]. (3R)-3-Hydroxydecanoyl-[acyl-carrier protein] + NADP+ <=> 3-Oxodecanoyl-[acp] + NADPH (R04534, EC 2.3.1.85, 1.1.1.-). Catalysed by fatty acid synthase, animal type: Fasn; carbonyl reductase 4 / 3-oxoacyl-[acyl-carrier protein] reductase beta subunit: Cbr4.
15. (3R)-3-Hydroxydecanoyl-[acyl-carrier protein] <=> trans-Dec-2-enoyl-[acp]. (3R)-3-Hydroxydecanoyl-[acyl-carrier protein] <=> trans-Dec-2-enoyl-[acp] + H2O (R04535, EC 2.3.1.85, 4.2.1.-). Catalysed by fatty acid synthase, animal type: Fasn; 3-hydroxyacyl-thioester dehydratase, animal type: Htd2.
16. trans-Dec-2-enoyl-[acp] <=> Decanoyl-[acp]. Decanoyl-[acp] + NADP+ <=> trans-Dec-2-enoyl-[acp] + NADPH + H+ (R04962, EC 2.3.1.85, 1.3.1.-). Catalysed by fatty acid synthase, animal type: Fasn; mitochondrial enoyl-[acyl-carrier protein] reductase / trans-2-enoyl-CoA reductase: Mecr.
17. Decanoyl-[acp] + Malonyl-[acyl-carrier protein] <=> 3-Oxododecanoyl-[acp]. Decanoyl-[acp] + Malonyl-[acyl-carrier protein] <=> 3-Oxododecanoyl-[acp] + CO2 + Acyl-carrier protein (R04963, EC 2.3.1.179, 2.3.1.85). Catalysed by fatty acid synthase, animal type: Fasn; 3-oxoacyl-[acyl-carrier-protein] synthase II: Oxsm.
18. 3-Oxododecanoyl-[acp] <=> (3R)-3-Hydroxydodecanoyl-[acyl-carrier protein]. (3R)-3-Hydroxydodecanoyl-[acyl-carrier protein] + NADP+ <=> 3-Oxododecanoyl-[acp] + NADPH + H+ (R04964, EC 2.3.1.85, 1.1.1.-). Catalysed by fatty acid synthase, animal type: Fasn; carbonyl reductase 4 / 3-oxoacyl-[acyl-carrier protein] reductase beta subunit: Cbr4.
19. (3R)-3-Hydroxydodecanoyl-[acyl-carrier protein] <=> trans-Dodec-2-enoyl-[acp]. (3R)-3-Hydroxydodecanoyl-[acyl-carrier protein] <=> trans-Dodec-2-enoyl-[acp] + H2O (R04965, EC 2.3.1.85, 4.2.1.-). Catalysed by fatty acid synthase, animal type: Fasn; 3-hydroxyacyl-thioester dehydratase, animal type: Htd2.
20. trans-Dodec-2-enoyl-[acp] <=> Dodecanoyl-[acyl-carrier protein]. Dodecanoyl-[acyl-carrier protein] + NADP+ <=> trans-Dodec-2-enoyl-[acp] + NADPH + H+ (R04725, EC 2.3.1.85, 1.3.1.-). Catalysed by fatty acid synthase, animal type: Fasn; mitochondrial enoyl-[acyl-carrier protein] reductase / trans-2-enoyl-CoA reductase: Mecr.
21. Dodecanoyl-[acyl-carrier protein] + Malonyl-[acyl-carrier protein] <=> 3-Oxotetradecanoyl-[acp]. Dodecanoyl-[acyl-carrier protein] + Malonyl-[acyl-carrier protein] <=> 3-Oxotetradecanoyl-[acp] + CO2 + Acyl-carrier protein (R04726, EC 2.3.1.179, 2.3.1.85). Catalysed by fatty acid synthase, animal type: Fasn; 3-oxoacyl-[acyl-carrier-protein] synthase II: Oxsm.
22. 3-Oxotetradecanoyl-[acp] <=> (3R)-3-Hydroxytetradecanoyl-[acyl-carrier protein]. (3R)-3-Hydroxytetradecanoyl-[acyl-carrier protein] + NADP+ <=> 3-Oxotetradecanoyl-[acp] + NADPH + H+ (R04566, EC 2.3.1.85, 1.1.1.-). Catalysed by fatty acid synthase, animal type: Fasn; carbonyl reductase 4 / 3-oxoacyl-[acyl-carrier protein] reductase beta subunit: Cbr4.
23. (3R)-3-Hydroxytetradecanoyl-[acyl-carrier protein] <=> trans-Tetradec-2-enoyl-[acp]. (3R)-3-Hydroxytetradecanoyl-[acyl-carrier protein] <=> trans-Tetradec-2-enoyl-[acp] + H2O (R04568, EC 2.3.1.85, 4.2.1.-). Catalysed by fatty acid synthase, animal type: Fasn; 3-hydroxyacyl-thioester dehydratase, animal type: Htd2.
24. trans-Tetradec-2-enoyl-[acp] <=> Tetradecanoyl-[acp]. Tetradecanoyl-[acp] + NADP+ <=> trans-Tetradec-2-enoyl-[acp] + NADPH + H+ (R04967, EC 2.3.1.85, 1.3.1.-). Catalysed by fatty acid synthase, animal type: Fasn; mitochondrial enoyl-[acyl-carrier protein] reductase / trans-2-enoyl-CoA reductase: Mecr.
25. Tetradecanoyl-[acp] + Malonyl-[acyl-carrier protein] <=> 3-Oxohexadecanoyl-[acp]. Tetradecanoyl-[acp] + Malonyl-[acyl-carrier protein] <=> 3-Oxohexadecanoyl-[acp] + CO2 + Acyl-carrier protein (R04968, EC 2.3.1.179, 2.3.1.85). Catalysed by fatty acid synthase, animal type: Fasn; 3-oxoacyl-[acyl-carrier-protein] synthase II: Oxsm.
26. 3-Oxohexadecanoyl-[acp] <=> (3R)-3-Hydroxypalmitoyl-[acyl-carrier protein]. (3R)-3-Hydroxypalmitoyl-[acyl-carrier protein] + NADP+ <=> 3-Oxohexadecanoyl-[acp] + NADPH + H+ (R04543, EC 2.3.1.85, 1.1.1.-). Catalysed by fatty acid synthase, animal type: Fasn; carbonyl reductase 4 / 3-oxoacyl-[acyl-carrier protein] reductase beta subunit: Cbr4.
27. (3R)-3-Hydroxypalmitoyl-[acyl-carrier protein] <=> trans-Hexadec-2-enoyl-[acp]. (3R)-3-Hydroxypalmitoyl-[acyl-carrier protein] <=> trans-Hexadec-2-enoyl-[acp] + H2O (R04544, EC 2.3.1.85, 4.2.1.-). Catalysed by fatty acid synthase, animal type: Fasn; 3-hydroxyacyl-thioester dehydratase, animal type: Htd2.
28. trans-Hexadec-2-enoyl-[acp] <=> Hexadecanoyl-[acp]. Hexadecanoyl-[acp] + NADP+ <=> trans-Hexadec-2-enoyl-[acp] + NADPH + H+ (R04970, EC 2.3.1.85, 1.3.1.-). Catalysed by fatty acid synthase, animal type: Fasn; mitochondrial enoyl-[acyl-carrier protein] reductase / trans-2-enoyl-CoA reductase: Mecr.

[beta-Oxidation (module M00087, complete in this genome)]
1. Palmitoyl-CoA <=> trans-Hexadec-2-enoyl-CoA. Palmitoyl-CoA + FAD <=> trans-Hexadec-2-enoyl-CoA + FADH2 (R01279, EC 1.3.3.6, 1.3.8.7, 1.3.8.8, 1.3.8.9). Catalysed by acyl-CoA oxidase: Acox1 (102912524), Acox3 (102924658); acyl-CoA dehydrogenase: Acadm (102907905); long-chain-acyl-CoA dehydrogenase: Acadl (102927086); very long chain acyl-CoA dehydrogenase: Acadvl (102908297).
2. trans-Hexadec-2-enoyl-CoA <=> (S)-3-Hydroxyhexadecanoyl-CoA. (S)-3-Hydroxyhexadecanoyl-CoA <=> trans-Hexadec-2-enoyl-CoA + H2O (R04738, EC 4.2.1.17). Catalysed by enoyl-CoA hydratase: Echs1 (102918810); enoyl-CoA hydratase / 3-hydroxyacyl-CoA dehydrogenase / 3,2-trans-enoyl-CoA isomerase: Ehhadh (102908583); enoyl-CoA hydratase / long-chain 3-hydroxyacyl-CoA dehydrogenase: Hadha (102911658).
3. (S)-3-Hydroxyhexadecanoyl-CoA <=> 3-Oxopalmitoyl-CoA. (S)-3-Hydroxyhexadecanoyl-CoA + NAD+ <=> 3-Oxopalmitoyl-CoA + NADH + H+ (R04737, EC 1.1.1.211, 1.1.1.35). Catalysed by 3-hydroxyacyl-CoA dehydrogenase: Hadh (102905727); enoyl-CoA hydratase / 3-hydroxyacyl-CoA dehydrogenase / 3,2-trans-enoyl-CoA isomerase: Ehhadh; enoyl-CoA hydratase / long-chain 3-hydroxyacyl-CoA dehydrogenase: Hadha.
4. 3-Oxopalmitoyl-CoA <=> Tetradecanoyl-CoA + Acetyl-CoA. Tetradecanoyl-CoA + Acetyl-CoA <=> CoA + 3-Oxopalmitoyl-CoA (R03991, EC 2.3.1.16). Catalysed by acetyl-CoA acyltransferase 2: Acaa2 (102912094); acetyl-CoA acyltransferase: Hadhb (102910524); acetyl-CoA acyltransferase 1: 102920646.
5. Tetradecanoyl-CoA <=> trans-Tetradec-2-enoyl-CoA. Tetradecanoyl-CoA + FAD <=> trans-Tetradec-2-enoyl-CoA + FADH2 (R03990, EC 1.3.3.6, 1.3.8.7, 1.3.8.8, 1.3.8.9). Catalysed by acyl-CoA oxidase: Acox1, Acox3; acyl-CoA dehydrogenase: Acadm; long-chain-acyl-CoA dehydrogenase: Acadl; very long chain acyl-CoA dehydrogenase: Acadvl.
6. trans-Tetradec-2-enoyl-CoA <=> (S)-3-Hydroxytetradecanoyl-CoA. (S)-3-Hydroxytetradecanoyl-CoA <=> trans-Tetradec-2-enoyl-CoA + H2O (R04740, EC 4.2.1.17). Catalysed by enoyl-CoA hydratase: Echs1; enoyl-CoA hydratase / 3-hydroxyacyl-CoA dehydrogenase / 3,2-trans-enoyl-CoA isomerase: Ehhadh; enoyl-CoA hydratase / long-chain 3-hydroxyacyl-CoA dehydrogenase: Hadha.
7. (S)-3-Hydroxytetradecanoyl-CoA <=> 3-Oxotetradecanoyl-CoA. (S)-3-Hydroxytetradecanoyl-CoA + NAD+ <=> 3-Oxotetradecanoyl-CoA + NADH (R04739, EC 1.1.1.211, 1.1.1.35). Catalysed by 3-hydroxyacyl-CoA dehydrogenase: Hadh; enoyl-CoA hydratase / 3-hydroxyacyl-CoA dehydrogenase / 3,2-trans-enoyl-CoA isomerase: Ehhadh; enoyl-CoA hydratase / long-chain 3-hydroxyacyl-CoA dehydrogenase: Hadha.
8. 3-Oxotetradecanoyl-CoA <=> Lauroyl-CoA + Acetyl-CoA. Lauroyl-CoA + Acetyl-CoA <=> CoA + 3-Oxotetradecanoyl-CoA (R03858, EC 2.3.1.16). Catalysed by acetyl-CoA acyltransferase 2: Acaa2; acetyl-CoA acyltransferase: Hadhb; acetyl-CoA acyltransferase 1: 102920646.
9. Lauroyl-CoA <=> 2-trans-Dodecenoyl-CoA. Lauroyl-CoA + FAD <=> 2-trans-Dodecenoyl-CoA + FADH2 (R03857, EC 1.3.3.6, 1.3.8.7, 1.3.8.8). Catalysed by acyl-CoA oxidase: Acox1, Acox3; acyl-CoA dehydrogenase: Acadm; long-chain-acyl-CoA dehydrogenase: Acadl.
10. 2-trans-Dodecenoyl-CoA <=> (S)-3-Hydroxydodecanoyl-CoA. (S)-3-Hydroxydodecanoyl-CoA <=> 2-trans-Dodecenoyl-CoA + H2O (R04170, EC 4.2.1.17). Catalysed by enoyl-CoA hydratase: Echs1; enoyl-CoA hydratase / 3-hydroxyacyl-CoA dehydrogenase / 3,2-trans-enoyl-CoA isomerase: Ehhadh; enoyl-CoA hydratase / long-chain 3-hydroxyacyl-CoA dehydrogenase: Hadha.
11. (S)-3-Hydroxydodecanoyl-CoA <=> 3-Oxododecanoyl-CoA. (S)-3-Hydroxydodecanoyl-CoA + NAD+ <=> 3-Oxododecanoyl-CoA + NADH + H+ (R04741, EC 1.1.1.211, 1.1.1.35). Catalysed by 3-hydroxyacyl-CoA dehydrogenase: Hadh; enoyl-CoA hydratase / 3-hydroxyacyl-CoA dehydrogenase / 3,2-trans-enoyl-CoA isomerase: Ehhadh; enoyl-CoA hydratase / long-chain 3-hydroxyacyl-CoA dehydrogenase: Hadha.
12. 3-Oxododecanoyl-CoA <=> Decanoyl-CoA + Acetyl-CoA. Decanoyl-CoA + Acetyl-CoA <=> CoA + 3-Oxododecanoyl-CoA (R04742, EC 2.3.1.16). Catalysed by acetyl-CoA acyltransferase 2: Acaa2; acetyl-CoA acyltransferase: Hadhb; acetyl-CoA acyltransferase 1: 102920646.
13. Decanoyl-CoA <=> trans-Dec-2-enoyl-CoA. Decanoyl-CoA + FAD <=> trans-Dec-2-enoyl-CoA + FADH2 (R04754, EC 1.3.3.6, 1.3.8.7, 1.3.8.8). Catalysed by acyl-CoA oxidase: Acox1, Acox3; acyl-CoA dehydrogenase: Acadm; long-chain-acyl-CoA dehydrogenase: Acadl.
14. trans-Dec-2-enoyl-CoA <=> (S)-Hydroxydecanoyl-CoA. (S)-Hydroxydecanoyl-CoA <=> trans-Dec-2-enoyl-CoA + H2O (R04744, EC 4.2.1.17). Catalysed by enoyl-CoA hydratase: Echs1; enoyl-CoA hydratase / 3-hydroxyacyl-CoA dehydrogenase / 3,2-trans-enoyl-CoA isomerase: Ehhadh; enoyl-CoA hydratase / long-chain 3-hydroxyacyl-CoA dehydrogenase: Hadha.
15. (S)-Hydroxydecanoyl-CoA <=> 3-Oxodecanoyl-CoA. (S)-Hydroxydecanoyl-CoA + NAD+ <=> 3-Oxodecanoyl-CoA + NADH + H+ (R04743, EC 1.1.1.211, 1.1.1.35). Catalysed by 3-hydroxyacyl-CoA dehydrogenase: Hadh; enoyl-CoA hydratase / 3-hydroxyacyl-CoA dehydrogenase / 3,2-trans-enoyl-CoA isomerase: Ehhadh; enoyl-CoA hydratase / long-chain 3-hydroxyacyl-CoA dehydrogenase: Hadha.
16. 3-Oxodecanoyl-CoA <=> Octanoyl-CoA + Acetyl-CoA. Octanoyl-CoA + Acetyl-CoA <=> CoA + 3-Oxodecanoyl-CoA (R03778, EC 2.3.1.16). Catalysed by acetyl-CoA acyltransferase 2: Acaa2; acetyl-CoA acyltransferase: Hadhb; acetyl-CoA acyltransferase 1: 102920646.
17. Octanoyl-CoA <=> trans-Oct-2-enoyl-CoA. Octanoyl-CoA + FAD <=> trans-Oct-2-enoyl-CoA + FADH2 (R03777, EC 1.3.3.6, 1.3.8.7, 1.3.8.8). Catalysed by acyl-CoA oxidase: Acox1, Acox3; acyl-CoA dehydrogenase: Acadm; long-chain-acyl-CoA dehydrogenase: Acadl.
18. trans-Oct-2-enoyl-CoA <=> (S)-3-Hydroxyoctanoyl-CoA. (S)-3-Hydroxyoctanoyl-CoA <=> trans-Oct-2-enoyl-CoA + H2O (R04746, EC 4.2.1.17). Catalysed by enoyl-CoA hydratase: Echs1; enoyl-CoA hydratase / 3-hydroxyacyl-CoA dehydrogenase / 3,2-trans-enoyl-CoA isomerase: Ehhadh; enoyl-CoA hydratase / long-chain 3-hydroxyacyl-CoA dehydrogenase: Hadha.
19. (S)-3-Hydroxyoctanoyl-CoA <=> 3-Oxooctanoyl-CoA. (S)-3-Hydroxyoctanoyl-CoA + NAD+ <=> 3-Oxooctanoyl-CoA + NADH + H+ (R04745, EC 1.1.1.211, 1.1.1.35). Catalysed by 3-hydroxyacyl-CoA dehydrogenase: Hadh; enoyl-CoA hydratase / 3-hydroxyacyl-CoA dehydrogenase / 3,2-trans-enoyl-CoA isomerase: Ehhadh; enoyl-CoA hydratase / long-chain 3-hydroxyacyl-CoA dehydrogenase: Hadha.
20. 3-Oxooctanoyl-CoA <=> Hexanoyl-CoA + Acetyl-CoA. Hexanoyl-CoA + Acetyl-CoA <=> CoA + 3-Oxooctanoyl-CoA (R04747, EC 2.3.1.16). Catalysed by acetyl-CoA acyltransferase 2: Acaa2; acetyl-CoA acyltransferase: Hadhb; acetyl-CoA acyltransferase 1: 102920646.
21. Hexanoyl-CoA <=> trans-Hex-2-enoyl-CoA. Hexanoyl-CoA + FAD <=> trans-Hex-2-enoyl-CoA + FADH2 (R04751, EC 1.3.3.6, 1.3.8.1, 1.3.8.5, 1.3.8.7, 1.3.8.8). Catalysed by acyl-CoA oxidase: Acox1, Acox3; butyryl-CoA dehydrogenase: Acads (102907913); acyl-CoA dehydrogenase: Acadm; long-chain-acyl-CoA dehydrogenase: Acadl; short-chain 2-methylacyl-CoA dehydrogenase: Acadsb (102910748).
22. trans-Hex-2-enoyl-CoA <=> (S)-Hydroxyhexanoyl-CoA. (S)-Hydroxyhexanoyl-CoA <=> trans-Hex-2-enoyl-CoA + H2O (R04749, EC 4.2.1.17). Catalysed by enoyl-CoA hydratase: Echs1; enoyl-CoA hydratase / 3-hydroxyacyl-CoA dehydrogenase / 3,2-trans-enoyl-CoA isomerase: Ehhadh; enoyl-CoA hydratase / long-chain 3-hydroxyacyl-CoA dehydrogenase: Hadha.
23. (S)-Hydroxyhexanoyl-CoA <=> 3-Oxohexanoyl-CoA. (S)-Hydroxyhexanoyl-CoA + NAD+ <=> 3-Oxohexanoyl-CoA + NADH + H+ (R04748, EC 1.1.1.211, 1.1.1.35). Catalysed by 3-hydroxyacyl-CoA dehydrogenase: Hadh; enoyl-CoA hydratase / 3-hydroxyacyl-CoA dehydrogenase / 3,2-trans-enoyl-CoA isomerase: Ehhadh; enoyl-CoA hydratase / long-chain 3-hydroxyacyl-CoA dehydrogenase: Hadha.
24. 3-Oxohexanoyl-CoA <=> Butanoyl-CoA + Acetyl-CoA. Acetyl-CoA + Butanoyl-CoA <=> CoA + 3-Oxohexanoyl-CoA (R01177, EC 2.3.1.16, 2.3.1.9). Catalysed by acetyl-CoA C-acetyltransferase: Acat1 (102925324); acetyl-CoA acyltransferase 2: Acaa2; acetyl-CoA acyltransferase: Hadhb; acetyl-CoA acyltransferase 1: 102920646.
25. Butanoyl-CoA <=> Crotonoyl-CoA. Butanoyl-CoA + FAD <=> FADH2 + Crotonoyl-CoA (R01175, EC 1.3.3.6, 1.3.8.1, 1.3.8.7). Catalysed by acyl-CoA oxidase: Acox1, Acox3; butyryl-CoA dehydrogenase: Acads; acyl-CoA dehydrogenase: Acadm; short-chain 2-methylacyl-CoA dehydrogenase: Acadsb.
26. Crotonoyl-CoA <=> (S)-3-Hydroxybutanoyl-CoA. (S)-3-Hydroxybutanoyl-CoA <=> Crotonoyl-CoA + H2O (R03026, EC 4.2.1.17). Catalysed by enoyl-CoA hydratase: Echs1; enoyl-CoA hydratase / 3-hydroxyacyl-CoA dehydrogenase / 3,2-trans-enoyl-CoA isomerase: Ehhadh; enoyl-CoA hydratase / long-chain 3-hydroxyacyl-CoA dehydrogenase: Hadha.
27. (S)-3-Hydroxybutanoyl-CoA <=> Acetoacetyl-CoA. (S)-3-Hydroxybutanoyl-CoA + NAD+ <=> Acetoacetyl-CoA + NADH + H+ (R01975, EC 1.1.1.35). Catalysed by 3-hydroxyacyl-CoA dehydrogenase: Hadh; enoyl-CoA hydratase / 3-hydroxyacyl-CoA dehydrogenase / 3,2-trans-enoyl-CoA isomerase: Ehhadh.
28. Acetoacetyl-CoA <=> Acetyl-CoA. 2 Acetyl-CoA <=> CoA + Acetoacetyl-CoA (R00238, EC 2.3.1.16, 2.3.1.9). Catalysed by acetyl-CoA C-acetyltransferase: Acat1; acetyl-CoA acyltransferase 2: Acaa2; acetyl-CoA acyltransferase: Hadhb; acetyl-CoA acyltransferase 1: 102920646.

[Fatty acid elongation in mitochondria (module M00085, complete in this genome)]
1. Acyl-CoA + Acetyl-CoA => 3-Oxoacyl-CoA. Acyl-CoA + Acetyl-CoA <=> CoA + 3-Oxoacyl-CoA (R00391, EC 2.3.1.16). Catalysed by acetyl-CoA acyltransferase 2: Acaa2; acetyl-CoA acyltransferase: Hadhb.
2. 3-Oxoacyl-CoA => (3S)-3-Hydroxyacyl-CoA. (3S)-3-Hydroxyacyl-CoA + NAD+ <=> 3-Oxoacyl-CoA + NADH + H+ (R01778, EC 1.1.1.211, 1.1.1.35). Catalysed by 3-hydroxyacyl-CoA dehydrogenase: Hadh; enoyl-CoA hydratase / long-chain 3-hydroxyacyl-CoA dehydrogenase: Hadha.
3. (3S)-3-Hydroxyacyl-CoA => trans-2,3-Dehydroacyl-CoA. (3S)-3-Hydroxyacyl-CoA <=> trans-2,3-Dehydroacyl-CoA + H2O (R02685, EC 4.2.1.17). Catalysed by enoyl-CoA hydratase: Echs1; enoyl-CoA hydratase / long-chain 3-hydroxyacyl-CoA dehydrogenase: Hadha.
4. trans-2,3-Dehydroacyl-CoA => Acyl-CoA. Acyl-CoA + NADP+ <=> trans-2,3-Dehydroacyl-CoA + NADPH + H+ (R07162, EC 1.3.1.38). Catalysed by mitochondrial enoyl-[acyl-carrier protein] reductase / trans-2-enoyl-CoA reductase: Mecr.
5. From the substrate of step 1: Butanoyl-CoA + Acetyl-CoA <=> 3-Oxohexanoyl-CoA. Reaction R01177 (Acat1, Acaa2, Hadhb, 102920646), as in step 24 of module M00087.
6. 3-Oxohexanoyl-CoA <=> (S)-Hydroxyhexanoyl-CoA. Reaction R04748 (Hadh, Ehhadh, Hadha), as in step 23 of module M00087.
7. (S)-Hydroxyhexanoyl-CoA <=> trans-Hex-2-enoyl-CoA. Reaction R04749 (Echs1, Ehhadh, Hadha), as in step 22 of module M00087.
8. trans-Hex-2-enoyl-CoA <=> Hexanoyl-CoA. trans-Hex-2-enoyl-CoA + NADPH + H+ <=> Hexanoyl-CoA + NADP+ (R06985, EC 1.3.1.38). Catalysed by mitochondrial enoyl-[acyl-carrier protein] reductase / trans-2-enoyl-CoA reductase: Mecr.
9. Hexanoyl-CoA + Acetyl-CoA <=> 3-Oxooctanoyl-CoA. Reaction R04747 (Acaa2, Hadhb, 102920646), as in step 20 of module M00087.
10. 3-Oxooctanoyl-CoA <=> (S)-3-Hydroxyoctanoyl-CoA. Reaction R04745 (Hadh, Ehhadh, Hadha), as in step 19 of module M00087.
11. (S)-3-Hydroxyoctanoyl-CoA <=> trans-Oct-2-enoyl-CoA. Reaction R04746 (Echs1, Ehhadh, Hadha), as in step 18 of module M00087.
12. trans-Oct-2-enoyl-CoA <=> Octanoyl-CoA. Octanoyl-CoA + NADP+ <=> trans-Oct-2-enoyl-CoA + NADPH + H+ (R03776, EC 1.3.1.38). Catalysed by mitochondrial enoyl-[acyl-carrier protein] reductase / trans-2-enoyl-CoA reductase: Mecr.
13. Octanoyl-CoA + Acetyl-CoA <=> 3-Oxodecanoyl-CoA. Reaction R03778 (Acaa2, Hadhb, 102920646), as in step 16 of module M00087.
14. 3-Oxodecanoyl-CoA <=> (S)-Hydroxydecanoyl-CoA. Reaction R04743 (Hadh, Ehhadh, Hadha), as in step 15 of module M00087.
15. (S)-Hydroxydecanoyl-CoA <=> trans-Dec-2-enoyl-CoA. Reaction R04744 (Echs1, Ehhadh, Hadha), as in step 14 of module M00087.
16. trans-Dec-2-enoyl-CoA <=> Decanoyl-CoA. Decanoyl-CoA + NADP+ <=> trans-Dec-2-enoyl-CoA + NADPH + H+ (R04753, EC 1.3.1.38). Catalysed by mitochondrial enoyl-[acyl-carrier protein] reductase / trans-2-enoyl-CoA reductase: Mecr.
17. Decanoyl-CoA + Acetyl-CoA <=> 3-Oxododecanoyl-CoA. Reaction R04742 (Acaa2, Hadhb, 102920646), as in step 12 of module M00087.
18. 3-Oxododecanoyl-CoA <=> (S)-3-Hydroxydodecanoyl-CoA. Reaction R04741 (Hadh, Ehhadh, Hadha), as in step 11 of module M00087.
19. (S)-3-Hydroxydodecanoyl-CoA <=> 2-trans-Dodecenoyl-CoA. Reaction R04170 (Echs1, Ehhadh, Hadha), as in step 10 of module M00087.
20. 2-trans-Dodecenoyl-CoA <=> Lauroyl-CoA. Lauroyl-CoA + NADP+ <=> 2-trans-Dodecenoyl-CoA + NADPH + H+ (R03856, EC 1.3.1.38). Catalysed by mitochondrial enoyl-[acyl-carrier protein] reductase / trans-2-enoyl-CoA reductase: Mecr.
21. Lauroyl-CoA + Acetyl-CoA <=> 3-Oxotetradecanoyl-CoA. Reaction R03858 (Acaa2, Hadhb, 102920646), as in step 8 of module M00087.
22. 3-Oxotetradecanoyl-CoA <=> (S)-3-Hydroxytetradecanoyl-CoA. Reaction R04739 (Hadh, Ehhadh, Hadha), as in step 7 of module M00087.
23. (S)-3-Hydroxytetradecanoyl-CoA <=> trans-Tetradec-2-enoyl-CoA. Reaction R04740 (Echs1, Ehhadh, Hadha), as in step 6 of module M00087.
24. trans-Tetradec-2-enoyl-CoA <=> Tetradecanoyl-CoA. Tetradecanoyl-CoA + NADP+ <=> trans-Tetradec-2-enoyl-CoA + NADPH + H+ (R03989, EC 1.3.1.38). Catalysed by mitochondrial enoyl-[acyl-carrier protein] reductase / trans-2-enoyl-CoA reductase: Mecr.
25. Tetradecanoyl-CoA + Acetyl-CoA <=> 3-Oxopalmitoyl-CoA. Reaction R03991 (Acaa2, Hadhb, 102920646), as in step 4 of module M00087.
26. 3-Oxopalmitoyl-CoA <=> (S)-3-Hydroxyhexadecanoyl-CoA. Reaction R04737 (Hadh, Ehhadh, Hadha), as in step 3 of module M00087.
27. (S)-3-Hydroxyhexadecanoyl-CoA <=> trans-Hexadec-2-enoyl-CoA. Reaction R04738 (Echs1, Ehhadh, Hadha), as in step 2 of module M00087.
28. trans-Hexadec-2-enoyl-CoA <=> Palmitoyl-CoA. Palmitoyl-CoA + NADP+ <=> trans-Hexadec-2-enoyl-CoA + NADPH + H+ (R01278, EC 1.3.1.38). Catalysed by mitochondrial enoyl-[acyl-carrier protein] reductase / trans-2-enoyl-CoA reductase: Mecr.

[Cholesterol biosynthesis, FPP => cholesterol (module M00101, complete in this genome)]
1. trans,trans-Farnesyl diphosphate <=> Presqualene diphosphate. 2 trans,trans-Farnesyl diphosphate <=> Diphosphate + Presqualene diphosphate (R00702, EC 2.5.1.21). Catalysed by farnesyl-diphosphate farnesyltransferase: Fdft1 (102906983).
2. Presqualene diphosphate <=> Squalene. Presqualene diphosphate + NADPH + H+ <=> Diphosphate + Squalene + NADP+ (R02872, EC 2.5.1.21). Catalysed by farnesyl-diphosphate farnesyltransferase: Fdft1.
3. Squalene <=> (S)-2,3-Epoxysqualene. Squalene + Oxygen + [Reduced NADPH---hemoprotein reductase] <=> (S)-2,3-Epoxysqualene + [Oxidized NADPH---hemoprotein reductase] + H2O (R02874, EC 1.14.14.17). Catalysed by squalene monooxygenase: Sqle (102905937).
4. (S)-2,3-Epoxysqualene <=> Lanosterol (R03199, EC 5.4.99.7). Catalysed by lanosterol synthase: Lss (102905950).
5. Lanosterol <=> 4,4-Dimethyl-5alpha-cholesta-8,14,24-trien-3beta-ol. Lanosterol + 3 [Reduced NADPH---hemoprotein reductase] + 3 Oxygen <=> 4,4-Dimethyl-5alpha-cholesta-8,14,24-trien-3beta-ol + Formate + 3 [Oxidized NADPH---hemoprotein reductase] + 4 H2O (R05640, EC 1.14.14.154). Catalysed by sterol 14alpha-demethylase: Cyp51a1 (102910060).
6. 4,4-Dimethyl-5alpha-cholesta-8,14,24-trien-3beta-ol <=> 14-Demethyllanosterol. 14-Demethyllanosterol + NADP+ <=> 4,4-Dimethyl-5alpha-cholesta-8,14,24-trien-3beta-ol + NADPH + H+ (R05639, EC 1.3.1.70). Catalysed by Delta14-sterol reductase: Tm7sf2 (102921751); Delta14-sterol reductase (lamin-B receptor): Lbr (102927753).
7. 14-Demethyllanosterol <=> 4alpha-Methylzymosterol-4-carboxylate. 14-Demethyllanosterol + 6 Ferrocytochrome b5 + 3 Oxygen + 6 H+ <=> 4alpha-Methylzymosterol-4-carboxylate + 6 Ferricytochrome b5 + 4 H2O (R07509, EC 1.14.18.9). Catalysed by methylsterol monooxygenase: Msmo1 (102928157).
8. 4alpha-Methylzymosterol-4-carboxylate <=> 3-Keto-4-methylzymosterol. 4alpha-Methylzymosterol-4-carboxylate + NADP+ <=> 3-Keto-4-methylzymosterol + NADPH + H+ + CO2 (R07494, EC 1.1.1.170). Catalysed by sterol-4alpha-carboxylate 3-dehydrogenase (decarboxylating): Nsdhl (102920006).
9. 3-Keto-4-methylzymosterol <=> 4alpha-Methylzymosterol. 3-Keto-4-methylzymosterol + NADPH + H+ <=> 4alpha-Methylzymosterol + NADP+ (R07495, EC 1.1.1.270). Catalysed by 17beta-estradiol 17-dehydrogenase / 3beta-hydroxysteroid 3-dehydrogenase: Hsd17b7 (102915438).
10. 4alpha-Methylzymosterol <=> 4alpha-Carboxy-5alpha-cholesta-8,24-dien-3beta-ol. 4alpha-Methylzymosterol + 6 Ferrocytochrome b5 + 3 Oxygen + 6 H+ <=> 4alpha-Carboxy-5alpha-cholesta-8,24-dien-3beta-ol + 6 Ferricytochrome b5 + 4 H2O (R12403, EC 1.14.18.9). Catalysed by methylsterol monooxygenase: Msmo1.
11. 4alpha-Carboxy-5alpha-cholesta-8,24-dien-3beta-ol <=> Zymosterone. 4alpha-Carboxy-5alpha-cholesta-8,24-dien-3beta-ol + NADP+ <=> Zymosterone + NADPH + H+ + CO2 (R12404, EC 1.1.1.170). Catalysed by sterol-4alpha-carboxylate 3-dehydrogenase (decarboxylating): Nsdhl.
12. Zymosterone <=> Zymosterol. Zymosterone + NADPH + H+ <=> Zymosterol + NADP+ (R12405, EC 1.1.1.270). Catalysed by 17beta-estradiol 17-dehydrogenase / 3beta-hydroxysteroid 3-dehydrogenase: Hsd17b7.
13. Zymosterol <=> 5alpha-Cholest-8-en-3beta-ol. Zymosterol + NADPH + H+ <=> 5alpha-Cholest-8-en-3beta-ol + NADP+ (R07498, EC 1.3.1.72). Catalysed by Delta24-sterol reductase: Dhcr24 (102918907).
14. 5alpha-Cholest-8-en-3beta-ol <=> Lathosterol. Lathosterol <=> 5alpha-Cholest-8-en-3beta-ol (R03353, EC 5.3.3.5). Catalysed by cholestenol Delta-isomerase: Ebp (102918541).
15. Lathosterol <=> 7-Dehydrocholesterol. Lathosterol + 2 Ferrocytochrome b5 + Oxygen + 2 H+ <=> 7-Dehydrocholesterol + 2 Ferricytochrome b5 + 2 H2O (R07215, EC 1.14.19.20). Catalysed by Delta7-sterol 5-desaturase: Sc5d (102919399).
16. 7-Dehydrocholesterol <=> Cholesterol. Cholesterol + NAD+ <=> 7-Dehydrocholesterol + NADH + H+ (R01451, EC 1.3.1.21). Catalysed by 7-dehydrocholesterol reductase: Dhcr7 (102910008). Alternatively: Cholesterol + NADP+ <=> 7-Dehydrocholesterol + NADPH + H+ (R01456, EC 1.3.1.21). Catalysed by 7-dehydrocholesterol reductase: Dhcr7.

[N-glycan precursor biosynthesis (module M00055, complete in this genome)]
1. Dolichyl phosphate <=> N-Acetyl-D-glucosaminyldiphosphodolichol. Reaction R05969.
2. N-Acetyl-D-glucosaminyldiphosphodolichol <=> N,N'-Chitobiosyldiphosphodolichol. UDP-N-acetyl-D-glucosamine + N-Acetyl-D-glucosaminyldiphosphodolichol <=> UDP + N,N'-Chitobiosyldiphosphodolichol (R05970, EC 2.4.1.141). Catalysed by beta-1,4-N-acetylglucosaminyltransferase: Alg13 (102904700); beta-1,4-N-acetylglucosaminyltransferase: Alg14 (102923803).
3. N,N'-Chitobiosyldiphosphodolichol <=> (GlcNAc)2 (Man)1 (PP-Dol)1. GDP-D-mannose + N,N'-Chitobiosyldiphosphodolichol <=> GDP + G00003 (R05972, EC 2.4.1.142). Catalysed by beta-1,4-mannosyltransferase: Alg1 (102919298).
4. (GlcNAc)2 (Man)1 (PP-Dol)1 <=> (GlcNAc)2 (Man)2 (PP-Dol)1. GDP-D-mannose + G00003 <=> GDP + G00004 (R05973, EC 2.4.1.132). Catalysed by alpha-1,3/alpha-1,6-mannosyltransferase: Alg2 (102918020).
5. (GlcNAc)2 (Man)2 (PP-Dol)1 <=> (GlcNAc)2 (Man)3 (PP-Dol)1. GDP-D-mannose + G00004 <=> GDP + G00005 (R06238, EC 2.4.1.257). Catalysed by alpha-1,3/alpha-1,6-mannosyltransferase: Alg2.
6. (GlcNAc)2 (Man)3 (PP-Dol)1 <=> (GlcNAc)2 (Man)4 (PP-Dol)1. G00005 + GDP-D-mannose <=> G10526 + GDP (R06127, EC 2.4.1.131). Catalysed by alpha-1,2-mannosyltransferase: Alg11 (102904647).
7. (GlcNAc)2 (Man)4 (PP-Dol)1 <=> (GlcNAc)2 (Man)5 (PP-Dol)1. G10526 + GDP-D-mannose <=> G00006 + GDP (R06128, EC 2.4.1.131). Catalysed by alpha-1,2-mannosyltransferase: Alg11.
8. (GlcNAc)2 (Man)5 (PP-Dol)1 <=> (GlcNAc)2 (Man)6 (PP-Dol)1. Dolichyl phosphate D-mannose + G00006 <=> Dolichyl phosphate + G10595 (R06258, EC 2.4.1.258). Catalysed by alpha-1,3-mannosyltransferase: Alg3 (102915496).
9. (GlcNAc)2 (Man)6 (PP-Dol)1 <=> (GlcNAc)2 (Man)7 (PP-Dol)1. Dolichyl phosphate D-mannose + G10595 <=> Dolichyl phosphate + G10596 (R06259, EC 2.4.1.259). Catalysed by alpha-1,2-mannosyltransferase: Alg9 (102905219).
10. (GlcNAc)2 (Man)7 (PP-Dol)1 <=> (GlcNAc)2 (Man)8 (PP-Dol)1. Dolichyl phosphate D-mannose + G10596 <=> Dolichyl phosphate + G10597 (R06260, EC 2.4.1.260). Catalysed by alpha-1,6-mannosyltransferase: Alg12 (102912336).
11. (GlcNAc)2 (Man)8 (PP-Dol)1 <=> (GlcNAc)2 (Man)9 (PP-Dol)1. Dolichyl phosphate D-mannose + G10597 <=> Dolichyl phosphate + G00007 (R06261, EC 2.4.1.261). Catalysed by alpha-1,2-mannosyltransferase: Alg9.
12. From the substrate of step 1: Dolichyl phosphate <=> Dolichyl beta-D-glucosyl phosphate. UDP-glucose + Dolichyl phosphate <=> UDP + Dolichyl beta-D-glucosyl phosphate (R01005, EC 2.4.1.117). Catalysed by dolichyl-phosphate beta-glucosyltransferase: Alg5 (102909581).
